Cardiolipin Biosynthesis CL(8:0/i-12:0/16:0/i-21:0) (SMP0374286, PW380203)

Organism: Homo sapiens
Category: Metabolite Pathway / Metabolic

Summary:
Cardiolipin (CL) is an important component of the inner mitochondrial membrane where it constitutes about 20% of the total lipid composition. It is essential for the optimal function of numerous enzymes that are involved in mitochondrial energy metabolism (Wikipedia). Cardiolipin biosynthesis occurs mainly in the mitochondria, but there also exists an alternative synthesis route for CDP-diacylglycerol that takes place in the endoplasmic reticulum. This second route may supplement this pathway. All membrane-localized enzymes are coloured dark green in the image. First, dihydroxyacetone phosphate (or glycerone phosphate) from glycolysis is used by the cytosolic enzyme glycerol-3-phosphate dehydrogenase [NAD(+)] to synthesize sn-glycerol 3-phosphate. Second, the mitochondrial outer membrane enzyme glycerol-3-phosphate acyltransferase esterifies an acyl-group to the sn-1 position of sn-glycerol 3-phosphate to form 1-acyl-sn-glycerol 3-phosphate (lysophosphatidic acid or LPA). Third, the enzyme 1-acyl-sn-glycerol-3-phosphate acyltransferase converts LPA into phosphatidic acid (PA or 1,2-diacyl-sn-glycerol 3-phosphate) by esterifying an acyl-group to the sn-2 position of the glycerol backbone. PA is then transferred to the inner mitochondrial membrane to continue cardiolipin synthesis. Fourth, magnesium-dependent phosphatidate cytidylyltransferase catalyzes the conversion of PA into CDP-diacylglycerol. Fifth, CDP-diacylglycerol--glycerol-3-phosphate 3-phosphatidyltransferase synthesizes phosphatidylglycerophosphate (PGP). Sixth, phosphatidylglycerophosphatase and protein-tyrosine phosphatase dephosphorylates PGP to form phosphatidylglycerol (PG). Last, cardiolipin synthase catalyzes the synthesis of cardiolipin by transferring a phosphatidyl group from a second CDP-diacylglycerol to PG. It requires a divalent metal cation cofactor.

Reactions among these elements:
1. Dihydroxyacetone phosphate + NADH => Glycerol 3-phosphate + NAD; enzyme: Glycerol-3-phosphate dehydrogenase [NAD(+)], cytoplasmic (GPD1)
2. Octanoyl-CoA + Glycerol 3-phosphate => Coenzyme A + LysoPA(8:0/0:0); enzyme: Glycerol-3-phosphate acyltransferase (GPAM)
3. LysoPA(8:0/0:0) + Isododecanoyl-CoA => Coenzyme A + PA(8:0/i-12:0); enzyme: 1-Acyl-sn-glycerol-3-phosphate acyltransferase epsilon

Proteins:
Glycerol-3-phosphate dehydrogenase [NAD(+)], cytoplasmic (GPD1, P21695); 1-Acyl-sn-glycerol-3-phosphate acyltransferase epsilon (AGPAT5, Q9NUQ2); Phosphatidate cytidylyltransferase 2 (CDS2, O95674); CDP-diacylglycerol--glycerol-3-phosphate 3-phosphatidyltransferase, mitochondrial (PGS1, Q32NB8); Phosphatidylglycerophosphatase and protein-tyrosine phosphatase 1 (PTPMT1, Q8WUK0); Cardiolipin synthase (CRLS1, Q9UJA2); Glycerol-3-phosphate acyltransferase

Genes in the diagram:
GPAM

Metabolites:
Coenzyme A; Cytidine monophosphate; Cytidine triphosphate; Dihydroxyacetone phosphate; Glycerol 3-phosphate; Hydrogen Ion; Isododecanoyl-CoA; LysoPA(8:0/0:0); NAD; NADH; Octanoyl-CoA; PA(8:0/i-12:0); PG(16:0/16:0); Phosphate; Pyrophosphate; Water

References:
PMID 16678169, PMID 21173190, PMID 22409430, PMID 18238778, PMID 16460752, PMID 24549054, PMID 7772607, PMID 14702039, PMID 17974005